SRR9220281.asm1 (Gibbons-Lab/2021_microbiome_course_data): Tryptophan metabolism
Organism: an organism or community that the file does not name
4 reactions and 5 genes.
The model file names no subsystems; reactions are grouped by the subsystem or pathway that their identifiers have in BiGG, VMH, KEGG or MetaCyc, so a group may be only a fragment of its pathway.

- H+ + L-Tryptophan -> CO2 + Tryptamine cytosol in the cytosol. L-Tryptophan decarboxy-lyase (EC 4.1.1.28), no gene assigned.
- H2O + O2 + Tryptamine cytosol -> Hydrogen peroxide + Indole 3 acetaldehyde + Ammonium in the cytosol. Tryptamine:oxygen oxidoreductase(deaminating)(flavin-containing) (EC 1.4.3.21, 1.4.3.22, 1.4.3.4, 1.4.3.5, 1.4.3.6, 1.5.3.17), encoded by k141_7_47.
- H2O + Indole 3 acetaldehyde + NAD+ -> 2 H+ + Indole 3 acetate + NADH in the cytosol. Aldehyde dehydrogenase (indole-3-acetaldehyde, NAD) (EC 1.2.1.3), encoded by k141_63_68.
- 2-Oxoglutarate + L-Tryptophan <-> L-Glutamate + Indolepyruvate in the cytosol. Tryptophan transaminase (EC 2.6.1.27), encoded by k141_1_132 or k141_26_76 or k141_65_178.